A KEGG organism pathway
Organism: Helicobacter pylori Rif1 (Prokaryotes > Bacteria > Campylobacterota > Helicobacter)
Derived from the reference map by orthology, which does not show that the pathway is active here.

Reactions
- Hydrogen sulfide => L-Cysteine. O-Acetyl-L-serine + Hydrogen sulfide <=> L-Cysteine + Acetate (R00897, EC 2.5.1.47). Catalysed by cysteine synthase: C695_00525.

This pathway is Sulfur cycle - Helicobacter pylori Rif1.
KEGG pathway her01320
Class: Pathway map

Sulfur is one of the six most common chemical elements CHNOPS that constitute living organisms. This map shows a biogeochemical cycle of sulfur compounds and how different microorganisms are responsible for chemical transformations under different environments including atmospheric, hydrospheric and lithospheric environments. Details of chemical reactions and responsible enzymes are shown in map00920 for Sulfur metabolism. Here chemical transformations are represented by KEGG modules, including sulfur reduction from elemental sulfur to hydrogen sulfide by sulfur-reducing bacteria and archaea, sulfide oxidation from hydrogen sulfide to elemental sulfur by sulfur-oxidizing phototrophs, sulfur oxidataion from thiosulfate to sulfate by sulfur-oxidizing chemotrophs, dissimilatory sulfate reduction by sulfate-reducing bacteria and archaea, and assimilatory sulfate reduction by both prokaryotes and eukaryotes excluding animals.

Modules complete in this genome
- Cysteine biosynthesis, serine => cysteine (M00021)
